Reactions with no subsystem in Escherichia coli EC4013
Subsystem of AGORA2 Escherichia coli EC4013, a genome-scale metabolic model of Escherichia coli EC4013, version 2.01. It holds 39 reactions and 21 genes.

1. ATP synthase (four protons for one ATP), periplasmatic (ATPS4pp)
   ADP [cytosol] + 4 H+ [periplasm] + phosphate [cytosol] → ATP [cytosol] + H2O [cytosol] + 3 H+ [cytosol]

2. cytochrome oxidase bd (ubiquinol-8: 2 protons), periplasmatic (CYTBDpp)
   2 H+ [cytosol] + 0.5 O2 [cytosol] + Ubiquinol-8 [cytosol] → H2O [cytosol] + 2 H+ [periplasm] + Ubiquinone-8 [cytosol]

3. formate dehydrogenase (quinone-8: 2 protons), periplasmatic (FDH2pp)
   Formate [cytosol] + 3 H+ [cytosol] + Ubiquinone-8 [cytosol] → CO2 [cytosol] + 2 H+ [periplasm] + Ubiquinol-8 [cytosol]

4. FMNH2-dependent monooxygenase (FDMO), EC 1.14.14.5
   Reduced FMN + Isethionic acid + O2 → FMN + glycolaldehyde + H2O + H+ + Sulfite  (cytosol)
   Genes: WP_000055981.1 or ECEC4013_RS18700

5. FMNH2-dependent monooxygenase (methanesulfonate) (FDMO2), EC 1.14.14.34, 1.14.14.5, 1.14.14.
   Reduced FMN + methanesulfonate + O2 → formaldehyde + FMN + H2O + H+ + Sulfite  (cytosol)
   Genes: WP_000055981.1 or ECEC4013_RS18700

6. FMNH2-dependent monooxygenase (ethanesulfonate) (FDMO3)
   ethanesulfonate + Reduced FMN + O2 → Acetaldehyde + FMN + H2O + H+ + Sulfite  (cytosol)
   Genes: WP_000055981.1 or ECEC4013_RS18700

7. FMNH2-dependent monooxygenase (butanesulfonate) (FDMO4), EC 1.14.14.5
   butanesulfonate + Reduced FMN + O2 → Butanal + FMN + H2O + H+ + Sulfite  (cytosol)
   Genes: ECEC4013_RS18700 or WP_000055981.1

8. FMN-dependent monooxygenase (hexanesulfonate) (FDMO5)
   Reduced FMN + hexanesulfonate + O2 → FMN + H2O + H+ + hexanal + Sulfite  (cytosol)
   Genes: WP_000055981.1 or ECEC4013_RS18700

9. FMNH2-dependent monooxygenase (sulfoacetate) (FDMO6)
   Reduced FMN + O2 + sulfoacetate → FMN + glyoxylate + H2O + H+ + Sulfite  (cytosol)
   Genes: WP_000055981.1 or ECEC4013_RS18700

10. Fe2 NAD oxidoreductase (FE2DH)
   2 Fe2+ + H+ + NAD+ ⇌ 2 Fe3+ + NADH  (cytosol)
   Genes: ECEC4013_RS19320

11. bio1
   0.0030965 10-Formyltetrahydrofolate + 0.0030965 2-Demethylmenaquinone 8 + 0.0030965 5-Methyltetrahydrofolate + 0.0030965 acyl carrier protein + 0.025011 Peptidoglycan polymer (n subunits) + 0.0030965 Adenosylcobalamin + 0.42793 L-alanine + 0.0030965 S-Adenosyl-L-methionine + 0.2467 L-arginine + 0.20083 L-asparagine + 0.20083 L-aspartate + 40.1102 ATP + 0.0030965 calcium(2+) + 0.0030965 Chloride + 0.010648 cardiolipin (tetraoctadecanoyl, n-C18:0) + 0.010648 cardiolipin (14-methyl-hexadecanoyl, anteiso-C17) + 0.010648 cardiolipin (15-methyl-hexadecanoyl, iso-C17) + 0.0030965 CoA + 0.0030965 Co2+ + 0.025011 core oligosaccharide lipid A + 0.084104 CTP + 0.0030965 Cu2+ + 0.076147 L-cysteine + 0.015925 dATP + 0.016117 dCTP + 0.016117 dGTP + DNA replication + 0.02504 dTDP-L-rhamnose + 0.015925 dTTP + 0.0030965 FAD + 0.0030965 Fe2+ + 0.0030965 Fe3+ + 0.21909 L-glutamine + 0.21909 L-glutamate + 0.50987 Glycine + 0.0030965 Reduced glutathione + 0.13541 GTP + 35.5403 H2O + 0.079264 L-histidine + 0.2418 L-isoleucine + 0.0030965 potassium + 0.02504 KDO(2)-lipid IV(A) with laurate + 0.37539 L-leucine + 0.28544 L-lysine + 0.1278 L-methionine + 0.0030965 magnesium + 0.0030965 Mn2+ + 0.0030965 Menaquinone 8 + 0.0030965 NAD+ + 0.0030965 NADP+ + 0.010648 phosphatidylethanolamine (dioctadecanoyl, n-C18:0) + 0.010648 Phosphatidylethanolamine (14-methyl-hexadecanoyl, anteiso-C17) + 0.010648 Phosphatidylethanolamine (15-methyl-hexadecanoyl, iso-C17) + 0.010648 Phosphatidylglycerol (dioctadecanoyl, n-C18:0) + 0.010648 Phosphatidylglycerol (14-methyl-hexadecanoyl, anteiso-C17) + 0.010648 Phosphatidylglycerol (15-methyl-hexadecanoyl, iso-C17) + 0.15452 L-phenylalanine + 0.0030965 Protoheme + 0.18435 L-proline + Protein biosynthesis + 0.0030965 Putrescine + 0.0030965 Pyridoxal 5-phosphate + 0.0030965 Ubiquinone-8 + 0.0030965 Riboflavin + RNA transcription + 0.17946 L-serine + 0.0030965 Siroheme + 0.0030965 sulfate + 0.0030965 Spermidine + 0.0030965 5,6,7,8-Tetrahydrofolate + 0.0030965 Thiamine diphosphate + 0.21107 L-threonine + 0.047202 L-tryptophan + 0.12068 L-tyrosine + 0.025011 Undecaprenyl diphosphate + 0.090832 UTP + 0.35223 L-valine + 0.0030965 Zinc → 0.025011 Peptidoglycan polymer (n-1 subunits) + 40 ADP + 0.0030965 apoprotein + Produced biomass + 0.0030965 Cobinamide + 0.0030965 5,6-Dimethylbenzimidazole + 40 H+ + 39.9969 phosphate + 0.4846 Diphosphate  (cytosol)

12. flavin reductase (NAD) (FLVRx), EC 1.5.1.36, 1.5.1.41
   H+ + NADH + Riboflavin → NAD+ + Reduced riboflavin  (cytosol)
   Genes: ECEC4013_RS20795

13. frdo (FRDO), EC 1.18.1.2
   Reduced ferredoxin + NADP+ → Oxidized ferredoxin + H+ + NADPH  (cytosol)
   Genes: WP_000796310.1 or ECEC4013_RS01500 or WP_001287049.1

14. hydrogen:ferredoxin oxidoreductase (HYD4), EC 1.12.7.2
   Reduced ferredoxin → Oxidized ferredoxin + Hydrogen  (cytosol)

15. hydrogenase (ubiquinone-8: 2 protons), periplasmatic (HYD1pp)
   Hydrogen [cytosol] + 2 H+ [cytosol] + Ubiquinone-8 [cytosol] → 2 H+ [periplasm] + Ubiquinol-8 [cytosol]

16. Hydrogenase (menaquinone8: 2 protons), periplasmatic (HYD2pp)
   Hydrogen [cytosol] + 2 H+ [cytosol] + Menaquinone 8 [cytosol] → 2 H+ [periplasm] + Menaquinol 8 [cytosol]

17. Cytochrome oxidase, proton pump (Menaquinol), periplasmatic (CYOmqpp)
   4 H+ [cytosol] + Menaquinol 8 [cytosol] + 0.5 O2 [cytosol] → H2O [cytosol] + 4 H+ [periplasm] + Menaquinone 8 [cytosol]

18. NADH dehydrogenase (menaquinone-8 & 0 protons) (NADH10), EC 1.6.5.3
   H+ + Menaquinone 8 + NADH → Menaquinol 8 + NAD+  (cytosol)
   Genes: ECEC4013_RS16985 or WP_001301763.1

19. cytochrome oxidase bd (menaquinol-8: 2 protons), periplasmatic (CYTBD2pp)
   2 H+ [cytosol] + Menaquinol 8 [cytosol] + 0.5 O2 [cytosol] → H2O [cytosol] + 2 H+ [periplasm] + Menaquinone 8 [cytosol]

20. Dimethyl sulfoxide reductase (Menaquinol 8) (DMSOR1), EC 1.8.5.3
   Dimethyl sulfoxide + Menaquinol 8 → Dimethyl sulfide + H2O + Menaquinone 8  (cytosol)
   Genes: (ECEC4013_RS08400 or ECEC4013_RS18895) and (ECEC4013_RS08405 or ECEC4013_RS18890) and (ECEC4013_RS18885 or ECEC4013_RS08410)

21. Dimethyl sulfoxide reductase (Menaquinol), periplasmatic (DMSORmqpp)
   Dimethyl sulfoxide [periplasm] + Menaquinol 8 [cytosol] → Dimethyl sulfide [periplasm] + H2O [periplasm] + Menaquinone 8 [cytosol]

22. Ammonia-forming cytochrome c nitrite reductase, periplasmic (Menaquinol), periplasmatic (NO2rPmqpp)
   2 H+ [periplasm] + 3 Menaquinol 8 [cytosol] + Nitrite [periplasm] → 2 H2O [periplasm] + 3 Menaquinone 8 [cytosol] + Ammonium [periplasm]

23. Nitrate reductase (Menaquinol-8), periplasmatic (NO3R2pp)
   2 H+ [cytosol] + Menaquinol 8 [cytosol] + Nitrate [cytosol] → H2O [cytosol] + 2 H+ [periplasm] + Menaquinone 8 [cytosol] + Nitrite [cytosol]

24. Cytochrome c nitrite reductase (NTRIR5), EC 1.7.2.2
   6 Ferricytochrome c + 2 H2O + Ammonium ⇌ 6 Ferrocytochrome C + 8 H+ + Nitrite  (cytosol)
   Genes: ECEC4013_RS00680

25. Respiratory nitrate reductase, periplasmic (Menaquinol), periplasmatic (NO3rPmqpp)
   Menaquinol 8 [cytosol] + Nitrate [periplasm] → H2O [periplasm] + Menaquinone 8 [cytosol] + Nitrite [periplasm]

26. Ammonia-forming cytochrome c nitrite reductase, periplasmic (Ubiquinol), periplasmatic (NO2rPuqpp)
   2 H+ [periplasm] + Nitrite [periplasm] + 3 Ubiquinol-8 [cytosol] → 2 H2O [periplasm] + Ammonium [periplasm] + 3 Ubiquinone-8 [cytosol]

27. Trimethylamine N-oxide reductase (menaquinol 8) (TMAOR1), EC 1.6.6.9
   H+ + Menaquinol 8 + Trimethylamine N-oxide → H2O + Menaquinone 8 + trimethylamine  (cytosol)
   Genes: (ECEC4013_RS18885 or ECEC4013_RS08410) and (ECEC4013_RS08405 or ECEC4013_RS18890) and (ECEC4013_RS18895 or ECEC4013_RS08400)

28. Trimethylamine N-oxide reductase menaquinol 8 (extracellular) irreversible, periplasmatic (TMAOR1epp)
   H+ [periplasm] + Menaquinol 8 [cytosol] + Trimethylamine N-oxide [periplasm] → H2O [periplasm] + Menaquinone 8 [cytosol] + trimethylamine [periplasm]

29. Trimethylamine N-oxide reductase demethylmenaquinol 8 (extracellular), periplasmatic (TMAOR2epp)
   2-Demethylmenaquinol 8 [cytosol] + H+ [periplasm] + Trimethylamine N-oxide [periplasm] ⇌ 2-Demethylmenaquinone 8 [cytosol] + H2O [periplasm] + trimethylamine [periplasm]

30. Hydrogenase (Demethylmenaquinone-8: 2 protons) (HYD3), EC 1.12.99.6
   2-Demethylmenaquinone 8 + Hydrogen → 2-Demethylmenaquinol 8  (cytosol)
   Genes: (ECEC4013_RS18140 or ECEC4013_RS06285) and (ECEC4013_RS06270 or ECEC4013_RS18145)

31. Dimethyl sulfoxide reductase (Demethylmenaquinol 8) (DMSOR2), EC 1.8.5.3
   2-Demethylmenaquinol 8 + Dimethyl sulfoxide → 2-Demethylmenaquinone 8 + Dimethyl sulfide + H2O  (cytosol)
   Genes: (ECEC4013_RS18895 or ECEC4013_RS08400) and (ECEC4013_RS08405 or ECEC4013_RS18890) and (ECEC4013_RS08410 or ECEC4013_RS18885)

32. NADH dehydrogenase (demethylmenaquinone-8 & 0 protons) (NADH9), EC 1.6.5.3
   2-Demethylmenaquinone 8 + H+ + NADH → 2-Demethylmenaquinol 8 + NAD+  (cytosol)
   Genes: WP_001301763.1 or ECEC4013_RS16985

33. Dimethyl sulfoxide reductase (2-demethylmenaquinone), periplasmatic (DMSORdmqpp)
   2-Demethylmenaquinol 8 [cytosol] + Dimethyl sulfoxide [periplasm] → 2-Demethylmenaquinone 8 [cytosol] + Dimethyl sulfide [periplasm] + H2O [periplasm]

34. Trimethylamine N-oxide reductase (demethylmenaquinol 8) (TMAOR2), EC 1.6.6.9
   2-Demethylmenaquinol 8 + H+ + Trimethylamine N-oxide → 2-Demethylmenaquinone 8 + H2O + trimethylamine  (cytosol)
   Genes: (ECEC4013_RS08410 or ECEC4013_RS18885) and (ECEC4013_RS18890 or ECEC4013_RS08405) and (ECEC4013_RS18895 or ECEC4013_RS08400)

35. NADH dehydrogenase (ubiquinone-8 ) (NADH5), EC 1.6.5.3
   H+ + NADH + Ubiquinone-8 → NAD+ + Ubiquinol-8  (cytosol)
   Genes: WP_001301763.1 or ECEC4013_RS16985

36. NADH dehydrogenase (ubiquinone-8 & 3.5 protons), periplasmatic (NADH6pp)
   4.5 H+ [cytosol] + NADH [cytosol] + Ubiquinone-8 [cytosol] → 3.5 H+ [periplasm] + NAD+ [cytosol] + Ubiquinol-8 [cytosol]

37. Nitrate reductase (Ubiquinol-8), periplasmatic (NO3R1pp)
   2 H+ [cytosol] + Nitrate [cytosol] + Ubiquinol-8 [cytosol] → H2O [cytosol] + 2 H+ [periplasm] + Nitrite [cytosol] + Ubiquinone-8 [cytosol]

38. Respiratory nitrate reductase, periplasmic (Ubiquinol), periplasmatic (NO3rPuqpp)
   Nitrate [periplasm] + Ubiquinol-8 [cytosol] → H2O [periplasm] + Nitrite [periplasm] + Ubiquinone-8 [cytosol]

39. sn-glycerol 3-phosphate:quinone oxidoreductase (SNG3PQOR)
   Glycerol 3-phosphate + Chinone ⇌ Dihydroxyacetone phosphate + Hydroquinone  (cytosol)
   Genes: WP_000448121.1

Genes: ECEC4013_RS08400, ECEC4013_RS18895, ECEC4013_RS08405, ECEC4013_RS18890, ECEC4013_RS18885, ECEC4013_RS08410, WP_000055981.1, ECEC4013_RS18700, ECEC4013_RS19320, ECEC4013_RS20795, WP_000796310.1, ECEC4013_RS01500, WP_001287049.1, ECEC4013_RS18140, ECEC4013_RS06285, ECEC4013_RS06270, ECEC4013_RS18145, ECEC4013_RS16985, WP_001301763.1, ECEC4013_RS00680, WP_000448121.1